Pathway: Metabolic pathways - Mumia qirimensis (part 1 of 4)
KEGG pathway mqr01100
Organism: Mumia qirimensis (Prokaryotes > Bacteria > Actinomycetota > Mumia)
Genes are placed on KEGG's reference pathway by orthology. The organism may not use every step.
Only part of this genome's gene assignments is listed here.
Class: Pathway map

[Glycolysis (Embden-Meyerhof pathway), glucose => pyruvate (module M00001, complete in this genome)]
Step 1: alpha-D-Glucose <=> alpha-D-Glucose 6-phosphate. ATP + alpha-D-Glucose <=> ADP + alpha-D-Glucose 6-phosphate (R01786, EC 2.7.1.2). Catalysed by glucokinase: AB3M34_08930. Alternatively: Polyphosphate + alpha-D-Glucose <=> Polyphosphate + alpha-D-Glucose 6-phosphate (R02189, EC 2.7.1.63). Catalysed by polyphosphate glucokinase: ppgK (AB3M34_02170).
Step 2: alpha-D-Glucose 6-phosphate <=> D-Fructose 6-phosphate (R13199, EC 5.3.1.9). Catalysed by glucose-6-phosphate isomerase: AB3M34_12125.
Step 3: D-Fructose 6-phosphate <=> D-Fructose 1,6-bisphosphate. ATP + D-Fructose 6-phosphate <=> ADP + D-Fructose 1,6-bisphosphate (R00756, EC 2.7.1.11). Catalysed by ATP-dependent phosphofructokinase / diphosphate-dependent phosphofructokinase: AB3M34_09025.
Step 4: D-Fructose 1,6-bisphosphate <=> Glycerone phosphate + D-Glyceraldehyde 3-phosphate (R01068, EC 4.1.2.13). Catalysed by fructose-bisphosphate aldolase, class II: fbaA (AB3M34_02280).
Step 5: Glycerone phosphate <=> D-Glyceraldehyde 3-phosphate. D-Glyceraldehyde 3-phosphate <=> Glycerone phosphate (R01015, EC 5.3.1.1). Catalysed by triosephosphate isomerase (TIM): tpiA (AB3M34_12155).
Step 6: D-Glyceraldehyde 3-phosphate <=> 3-Phospho-D-glyceroyl phosphate. D-Glyceraldehyde 3-phosphate + Orthophosphate + NAD+ <=> 3-Phospho-D-glyceroyl phosphate + NADH + H+ (R01061, EC 1.2.1.12). Catalysed by glyceraldehyde 3-phosphate dehydrogenase (phosphorylating): gap (AB3M34_12165).
Step 7: 3-Phospho-D-glyceroyl phosphate <=> 3-Phospho-D-glycerate. ATP + 3-Phospho-D-glycerate <=> ADP + 3-Phospho-D-glyceroyl phosphate (R01512, EC 2.7.2.3). Catalysed by phosphoglycerate kinase: pgk (AB3M34_12160).
Step 8: 3-Phospho-D-glycerate <=> 2-Phospho-D-glycerate. 2-Phospho-D-glycerate <=> 3-Phospho-D-glycerate (R01518, EC 5.4.2.11). Catalysed by 2,3-bisphosphoglycerate-dependent phosphoglycerate mutase: AB3M34_03210.
Step 9: 2-Phospho-D-glycerate <=> Phosphoenolpyruvate. 2-Phospho-D-glycerate <=> Phosphoenolpyruvate + H2O (R00658, EC 4.2.1.11). Catalysed by enolase 1/2/3: eno (AB3M34_05440).
Step 10: Phosphoenolpyruvate <=> Pyruvate. ATP + Pyruvate <=> ADP + Phosphoenolpyruvate (R00200, EC 2.7.1.40). Catalysed by pyruvate kinase: pyk (AB3M34_09375).

[Valine/isoleucine biosynthesis, pyruvate => valine / 2-oxobutanoate => isoleucine (module M00019, complete in this genome)]
Step 1: Pyruvate <=> (S)-2-Acetolactate. (S)-2-Acetolactate + CO2 <=> 2 Pyruvate (R00226, EC 2.2.1.6). Catalysed by acetolactate synthase I/III small subunit: ilvN (AB3M34_14715).
Step 2: (S)-2-Acetolactate <=> 3-Hydroxy-3-methyl-2-oxobutanoic acid (R05071, EC 1.1.1.86). Catalysed by ketol-acid reductoisomerase: ilvC (AB3M34_14710).
Step 3: 3-Hydroxy-3-methyl-2-oxobutanoic acid => (R)-2,3-Dihydroxy-3-methylbutanoate. (R)-2,3-Dihydroxy-3-methylbutanoate + NADP+ <=> 3-Hydroxy-3-methyl-2-oxobutanoic acid + NADPH + H+ (R04440, EC 1.1.1.86). Catalysed by ketol-acid reductoisomerase: ilvC.
- Alternative to steps 2-3: (S)-2-Acetolactate => (R)-2,3-Dihydroxy-3-methylbutanoate. (R)-2,3-Dihydroxy-3-methylbutanoate + NADP+ <=> (S)-2-Acetolactate + NADPH + H+ (R04439, EC 1.1.1.86). Catalysed by ketol-acid reductoisomerase: ilvC.
Step 4: (R)-2,3-Dihydroxy-3-methylbutanoate <=> 3-Methyl-2-oxobutanoic acid. (R)-2,3-Dihydroxy-3-methylbutanoate <=> 3-Methyl-2-oxobutanoic acid + H2O (R04441, EC 4.2.1.9). Catalysed by dihydroxy-acid dehydratase: ilvD (AB3M34_14725).
Step 5: 3-Methyl-2-oxobutanoic acid <=> L-Valine. Reaction R01214.
Step 6: New starting compound: 2-Oxobutanoate <=> (S)-2-Aceto-2-hydroxybutanoate. Pyruvate + 2-Oxobutanoate <=> (S)-2-Aceto-2-hydroxybutanoate + CO2 (R08648, EC 2.2.1.6). Catalysed by acetolactate synthase I/III small subunit: ilvN.
Step 7: (S)-2-Aceto-2-hydroxybutanoate <=> (R)-3-Hydroxy-3-methyl-2-oxopentanoate (R05069, EC 1.1.1.86). Catalysed by ketol-acid reductoisomerase: ilvC.
Step 8: (R)-3-Hydroxy-3-methyl-2-oxopentanoate => (R)-2,3-Dihydroxy-3-methylpentanoate. (R)-2,3-Dihydroxy-3-methylpentanoate + NADP+ <=> (R)-3-Hydroxy-3-methyl-2-oxopentanoate + NADPH + H+ (R05068, EC 1.1.1.86). Catalysed by ketol-acid reductoisomerase: ilvC.
Step 9: (R)-2,3-Dihydroxy-3-methylpentanoate <=> (S)-3-Methyl-2-oxopentanoic acid. (R)-2,3-Dihydroxy-3-methylpentanoate <=> (S)-3-Methyl-2-oxopentanoic acid + H2O (R05070, EC 4.2.1.9). Catalysed by dihydroxy-acid dehydratase: ilvD.
Step 10: (S)-3-Methyl-2-oxopentanoic acid <=> L-Isoleucine. Reaction R02199.

[De novo purine biosynthesis, PRPP + glutamine => IMP (module M00048, complete in this genome)]
Step 1: 5-Phospho-alpha-D-ribose 1-diphosphate + L-Glutamine <=> 5-Phosphoribosylamine. 5-Phosphoribosylamine + Diphosphate + L-Glutamate <=> L-Glutamine + 5-Phospho-alpha-D-ribose 1-diphosphate + H2O (R01072, EC 2.4.2.14). Catalysed by amidophosphoribosyltransferase: purF (AB3M34_02595).
Step 2: 5-Phosphoribosylamine <=> 5'-Phosphoribosylglycinamide. ATP + 5-Phosphoribosylamine + Glycine <=> ADP + Orthophosphate + 5'-Phosphoribosylglycinamide (R04144, EC 6.3.4.13). Catalysed by phosphoribosylamine---glycine ligase: purD (AB3M34_02320).
Step 3: 5'-Phosphoribosylglycinamide <=> 5'-Phosphoribosyl-N-formylglycinamide. 10-Formyltetrahydrofolate + 5'-Phosphoribosylglycinamide <=> Tetrahydrofolate + 5'-Phosphoribosyl-N-formylglycinamide (R04325, EC 2.1.2.2). Catalysed by phosphoribosylglycinamide formyltransferase 1: purN (AB3M34_18105).
Step 4: 5'-Phosphoribosyl-N-formylglycinamide <=> 2-(Formamido)-N1-(5'-phosphoribosyl)acetamidine. ATP + 5'-Phosphoribosyl-N-formylglycinamide + L-Glutamine + H2O <=> ADP + Orthophosphate + 2-(Formamido)-N1-(5'-phosphoribosyl)acetamidine + L-Glutamate (R04463, EC 6.3.5.3). Catalysed by phosphoribosylformylglycinamidine synthase subunit PurS: purS (AB3M34_02400); phosphoribosylformylglycinamidine synthase subunit PurQ / glutaminase: purQ (AB3M34_02405); phosphoribosylformylglycinamidine synthase subunit PurL: purL (AB3M34_02455).
Step 5: 2-(Formamido)-N1-(5'-phosphoribosyl)acetamidine <=> Aminoimidazole ribotide. ATP + 2-(Formamido)-N1-(5'-phosphoribosyl)acetamidine <=> ADP + Orthophosphate + Aminoimidazole ribotide (R04208, EC 6.3.3.1). Catalysed by phosphoribosylformylglycinamidine cyclo-ligase: purM (AB3M34_02600).
Step 6: Aminoimidazole ribotide <=> 5-Carboxyamino-1-(5-phospho-D-ribosyl)imidazole. Reaction R07404.
Step 7: 5-Carboxyamino-1-(5-phospho-D-ribosyl)imidazole <=> 1-(5-Phospho-D-ribosyl)-5-amino-4-imidazolecarboxylate (R07405, EC 5.4.99.18). Catalysed by 5-(carboxyamino)imidazole ribonucleotide mutase: purE (AB3M34_17685).
Step 8: 1-(5-Phospho-D-ribosyl)-5-amino-4-imidazolecarboxylate <=> 1-(5'-Phosphoribosyl)-5-amino-4-(N-succinocarboxamide)-imidazole. Reaction R04591.
Step 9: 1-(5'-Phosphoribosyl)-5-amino-4-(N-succinocarboxamide)-imidazole <=> 1-(5'-Phosphoribosyl)-5-amino-4-imidazolecarboxamide. 1-(5'-Phosphoribosyl)-5-amino-4-(N-succinocarboxamide)-imidazole <=> Fumarate + 1-(5'-Phosphoribosyl)-5-amino-4-imidazolecarboxamide (R04559, EC 4.3.2.2). Catalysed by adenylosuccinate lyase: purB (AB3M34_02335).
Step 10: 1-(5'-Phosphoribosyl)-5-amino-4-imidazolecarboxamide <=> 1-(5'-Phosphoribosyl)-5-formamido-4-imidazolecarboxamide. 10-Formyltetrahydrofolate + 1-(5'-Phosphoribosyl)-5-amino-4-imidazolecarboxamide <=> Tetrahydrofolate + 1-(5'-Phosphoribosyl)-5-formamido-4-imidazolecarboxamide (R04560, EC 2.1.2.3). Catalysed by phosphoribosylaminoimidazolecarboxamide formyltransferase / IMP cyclohydrolase: purH (AB3M34_18100).
Step 11: 1-(5'-Phosphoribosyl)-5-formamido-4-imidazolecarboxamide <=> IMP. IMP + H2O <=> 1-(5'-Phosphoribosyl)-5-formamido-4-imidazolecarboxamide (R01127, EC 3.5.4.10). Catalysed by phosphoribosylaminoimidazolecarboxamide formyltransferase / IMP cyclohydrolase: purH.

[Gluconeogenesis, oxaloacetate => fructose-6P (module M00003, complete in this genome)]
Step 1: Oxaloacetate <=> Phosphoenolpyruvate. GTP + Oxaloacetate <=> GDP + Phosphoenolpyruvate + CO2 (R00431, EC 4.1.1.32). Catalysed by phosphoenolpyruvate carboxykinase (GTP): AB3M34_01030. Alternatively: ITP + Oxaloacetate <=> IDP + Phosphoenolpyruvate + CO2 (R00726, EC 4.1.1.32). Catalysed by phosphoenolpyruvate carboxykinase (GTP): AB3M34_01030.
Step 2: Phosphoenolpyruvate <=> 2-Phospho-D-glycerate. Reaction R00658 (eno), as in step 9 of module M00001.
Step 3: 2-Phospho-D-glycerate <=> 3-Phospho-D-glycerate. Reaction R01518 (AB3M34_03210), as in step 8 of module M00001.
Step 4: 3-Phospho-D-glycerate <=> 3-Phospho-D-glyceroyl phosphate. Reaction R01512 (pgk), as in step 7 of module M00001.
Step 5: 3-Phospho-D-glyceroyl phosphate <=> D-Glyceraldehyde 3-phosphate. Reaction R01061 (gap), as in step 6 of module M00001.
Step 6: D-Glyceraldehyde 3-phosphate <=> Glycerone phosphate. Reaction R01015 (tpiA), as in step 5 of module M00001.
Step 7: Glycerone phosphate + D-Glyceraldehyde 3-phosphate <=> D-Fructose 1,6-bisphosphate. Reaction R01068 (fbaA), as in step 4 of module M00001.
Step 8: D-Fructose 1,6-bisphosphate <=> D-Fructose 6-phosphate. D-Fructose 1,6-bisphosphate + H2O <=> D-Fructose 6-phosphate + Orthophosphate (R00762, EC 3.1.3.11). Catalysed by fructose-1,6-bisphosphatase II: glpX (AB3M34_05810).

[Lysine biosynthesis, succinyl-DAP pathway, aspartate => lysine (module M00016, complete in this genome)]
Step 1: L-Aspartate <=> 4-Phospho-L-aspartate. Reaction R00480.
Step 2: 4-Phospho-L-aspartate <=> L-Aspartate 4-semialdehyde. Reaction R02291.
Step 3: L-Aspartate 4-semialdehyde <=> (2S,4S)-4-Hydroxy-2,3,4,5-tetrahydrodipicolinate. L-Aspartate 4-semialdehyde + Pyruvate <=> (2S,4S)-4-Hydroxy-2,3,4,5-tetrahydrodipicolinate + H2O (R10147, EC 4.3.3.7). Catalysed by 4-hydroxy-tetrahydrodipicolinate synthase: AB3M34_15505.
Step 4: (2S,4S)-4-Hydroxy-2,3,4,5-tetrahydrodipicolinate <=> 2,3,4,5-Tetrahydrodipicolinate. 2,3,4,5-Tetrahydrodipicolinate + NAD+ + H2O <=> (2S,4S)-4-Hydroxy-2,3,4,5-tetrahydrodipicolinate + NADH + H+ (R04198, EC 1.17.1.8). Catalysed by 4-hydroxy-tetrahydrodipicolinate reductase: dapB (AB3M34_13620). Alternatively: 2,3,4,5-Tetrahydrodipicolinate + NADP+ + H2O <=> (2S,4S)-4-Hydroxy-2,3,4,5-tetrahydrodipicolinate + NADPH + H+ (R04199, EC 1.17.1.8). Catalysed by 4-hydroxy-tetrahydrodipicolinate reductase: dapB.
Step 5: 2,3,4,5-Tetrahydrodipicolinate <=> N-Succinyl-2-L-amino-6-oxoheptanedioate. Succinyl-CoA + 2,3,4,5-Tetrahydrodipicolinate + H2O <=> CoA + N-Succinyl-2-L-amino-6-oxoheptanedioate (R04365, EC 2.3.1.117). Catalysed by 2,3,4,5-tetrahydropyridine-2,6-dicarboxylate N-succinyltransferase: dapD (AB3M34_06085).
Step 6: N-Succinyl-2-L-amino-6-oxoheptanedioate <=> N-Succinyl-LL-2,6-diaminoheptanedioate. N-Succinyl-LL-2,6-diaminoheptanedioate + 2-Oxoglutarate <=> N-Succinyl-2-L-amino-6-oxoheptanedioate + L-Glutamate (R04475, EC 2.6.1.17). Catalysed by N-succinyldiaminopimelate aminotransferase: AB3M34_02250.
Step 7: N-Succinyl-LL-2,6-diaminoheptanedioate <=> LL-2,6-Diaminoheptanedioate. N-Succinyl-LL-2,6-diaminoheptanedioate + H2O <=> Succinate + LL-2,6-Diaminoheptanedioate (R02734, EC 3.5.1.18). Catalysed by succinyl-diaminopimelate desuccinylase: dapE (AB3M34_06090).
Step 8: LL-2,6-Diaminoheptanedioate <=> meso-2,6-Diaminoheptanedioate (R02735, EC 5.1.1.7). Catalysed by diaminopimelate epimerase: dapF (AB3M34_13260).
Step 9: meso-2,6-Diaminoheptanedioate <=> L-Lysine. meso-2,6-Diaminoheptanedioate <=> L-Lysine + CO2 (R00451, EC 4.1.1.20). Catalysed by diaminopimelate decarboxylase: lysA (AB3M34_07160).

[Histidine biosynthesis, PRPP => histidine (module M00026, complete in this genome)]
Step 1: 5-Phospho-alpha-D-ribose 1-diphosphate <=> 1-(5-Phospho-D-ribosyl)-ATP. 1-(5-Phospho-D-ribosyl)-ATP + Diphosphate <=> ATP + 5-Phospho-alpha-D-ribose 1-diphosphate (R01071, EC 2.4.2.17). Catalysed by ATP phosphoribosyltransferase: hisG (AB3M34_10350).
Step 2: 1-(5-Phospho-D-ribosyl)-ATP <=> Phosphoribosyl-AMP. 1-(5-Phospho-D-ribosyl)-ATP + H2O <=> Phosphoribosyl-AMP + Diphosphate (R04035, EC 3.6.1.31). Catalysed by phosphoribosyl-ATP pyrophosphohydrolase: AB3M34_10345.
Step 3: Phosphoribosyl-AMP <=> 5-(5-Phospho-D-ribosylaminoformimino)-1-(5-phosphoribosyl)-imidazole-4-carboxamide. Phosphoribosyl-AMP + H2O <=> 5-(5-Phospho-D-ribosylaminoformimino)-1-(5-phosphoribosyl)-imidazole-4-carboxamide (R04037, EC 3.5.4.19). Catalysed by phosphoribosyl-AMP cyclohydrolase: hisI (AB3M34_09310).
Step 4: 5-(5-Phospho-D-ribosylaminoformimino)-1-(5-phosphoribosyl)-imidazole-4-carboxamide <=> N-(5'-Phospho-D-1'-ribulosylformimino)-5-amino-1-(5''-phospho-D-ribosyl)-4-imidazolecarboxamide. Reaction R04640.
Step 5: N-(5'-Phospho-D-1'-ribulosylformimino)-5-amino-1-(5''-phospho-D-ribosyl)-4-imidazolecarboxamide <=> D-erythro-1-(Imidazol-4-yl)glycerol 3-phosphate. N-(5'-Phospho-D-1'-ribulosylformimino)-5-amino-1-(5''-phospho-D-ribosyl)-4-imidazolecarboxamide + L-Glutamine <=> D-erythro-1-(Imidazol-4-yl)glycerol 3-phosphate + 1-(5'-Phosphoribosyl)-5-amino-4-imidazolecarboxamide + L-Glutamate (R04558, EC 4.3.2.10). Catalysed by imidazole glycerol-phosphate synthase subunit HisF: hisF (AB3M34_09295); imidazole glycerol-phosphate synthase subunit HisH: hisH (AB3M34_09280).
Step 6: D-erythro-1-(Imidazol-4-yl)glycerol 3-phosphate <=> 3-(Imidazol-4-yl)-2-oxopropyl phosphate. Reaction R03457.
Step 7: 3-(Imidazol-4-yl)-2-oxopropyl phosphate <=> L-Histidinol phosphate. Reaction R03243.
Step 8: L-Histidinol phosphate <=> L-Histidinol. Reaction R03013.
Step 9: L-Histidinol <=> L-Histidinal. L-Histidinol + NAD+ <=> L-Histidinal + NADH + H+ (R03012, EC 1.1.1.23). Catalysed by histidinol dehydrogenase: hisD (AB3M34_09265).
Step 10: L-Histidinal <=> L-Histidine. L-Histidinal + H2O + NAD+ <=> L-Histidine + NADH + H+ (R01163, EC 1.1.1.23). Catalysed by histidinol dehydrogenase: hisD.

[Pentose phosphate pathway, oxidative phase, glucose-6P => ribulose-5P (module M00006, complete in this genome)]
Step 1: beta-D-Glucose 6-phosphate <=> D-Glucono-1,5-lactone 6-phosphate. beta-D-Glucose 6-phosphate + NADP+ <=> D-Glucono-1,5-lactone 6-phosphate + NADPH + H+ (R02736, EC 1.1.1.363, 1.1.1.49). Catalysed by glucose-6-phosphate 1-dehydrogenase: zwf (AB3M34_12130), zwf (AB3M34_18165). Alternatively: beta-D-Glucose 6-phosphate + NAD+ <=> D-Glucono-1,5-lactone 6-phosphate + NADH + H+ (R10907, EC 1.1.1.363). Catalysed by glucose-6-phosphate 1-dehydrogenase: zwf.
Step 2: D-Glucono-1,5-lactone 6-phosphate <=> 6-Phospho-D-gluconate. D-Glucono-1,5-lactone 6-phosphate + H2O <=> 6-Phospho-D-gluconate (R02035, EC 3.1.1.31). Catalysed by 6-phosphogluconolactonase: pgl (AB3M34_12140).
Step 3: 6-Phospho-D-gluconate <=> D-Ribulose 5-phosphate. 6-Phospho-D-gluconate + NADP+ <=> D-Ribulose 5-phosphate + CO2 + NADPH + H+ (R01528, EC 1.1.1.44). Catalysed by 6-phosphogluconate dehydrogenase: gnd (AB3M34_00015), gndA (AB3M34_06990). Alternatively: 6-Phospho-D-gluconate + NAD+ <=> D-Ribulose 5-phosphate + CO2 + NADH + H+ (R10221, EC 1.1.1.343). Catalysed by 6-phosphogluconate dehydrogenase: gnd, gndA.

[Glycine cleavage system (module M00621, complete in this genome)]
Step 1: Glycine + Lipoylprotein <=> [Protein]-S8-aminomethyldihydrolipoyllysine + CO2 (R03425, EC 1.4.4.2). Catalysed by glycine cleavage system P protein (glycine dehydrogenase): gcvP (AB3M34_10990).
Step 2: [Protein]-S8-aminomethyldihydrolipoyllysine + Tetrahydrofolate <=> Dihydrolipoylprotein + 5,10-Methylenetetrahydrofolate + Ammonia (R04125, EC 2.1.2.10). Catalysed by glycine cleavage system T protein (aminomethyltransferase): gcvT (AB3M34_08775).
Step 3: Dihydrolipoylprotein <=> Lipoylprotein. Dihydrolipoylprotein + NAD+ <=> Lipoylprotein + NADH + H+ (R03815, EC 1.8.1.4). Catalysed by dihydrolipoyl dehydrogenase: lpdA (AB3M34_08760), lpdA (AB3M34_20125).
Step 4: From the substrate of step 2: Glycine + Tetrahydrofolate <=> Ammonia + 5,10-Methylenetetrahydrofolate. Glycine + Tetrahydrofolate + NAD+ <=> 5,10-Methylenetetrahydrofolate + Ammonia + CO2 + NADH + H+ (R01221, EC 1.4.1.27). Catalysed by glycine cleavage system P protein (glycine dehydrogenase): gcvP; dihydrolipoyl dehydrogenase: lpdA; glycine cleavage system T protein (aminomethyltransferase): gcvT; glycine cleavage system H protein: gcvH (AB3M34_10965).

[Lipoic acid biosynthesis, plants and bacteria, octanoyl-ACP => dihydrolipoyl-E2/H (module M00881, complete in this genome)]
Step 1: Octanoyl-[acp] <=> [Lipoyl-carrier protein E2]-N6-octanoyl-L-lysine. Octanoyl-[acp] + Lipoyl-carrier protein E2 <=> [Lipoyl-carrier protein E2]-N6-octanoyl-L-lysine + Acyl-carrier protein (R12427, EC 2.3.1.181). Catalysed by lipoyl(octanoyl) transferase: lipB (AB3M34_08740).
Step 2: [Lipoyl-carrier protein E2]-N6-octanoyl-L-lysine <=> Enzyme N6-(dihydrolipoyl)lysine. [Lipoyl-carrier protein E2]-N6-octanoyl-L-lysine + [Fe-S] cluster scaffold protein carrying a [4Fe-4S]2+ cluster + 2 S-Adenosyl-L-methionine + 2 Reduced [2Fe-2S] ferredoxin + 8 H+ <=> Enzyme N6-(dihydrolipoyl)lysine + [Fe-S] cluster scaffold protein + 2 Hydrogen sulfide + 4 Fe2+ + 2 L-Methionine + 2 5'-Deoxyadenosine + 2 Oxidized [2Fe-2S] ferredoxin (R12423, EC 2.8.1.8). Catalysed by lipoyl synthase: lipA (AB3M34_08725).
Step 3: From the substrate of step 1: Octanoyl-[acp] <=> [Glycine cleavage system H]-N6-octanoyl-L-lysine. Octanoyl-[acp] + Glycine cleavage system H <=> [Glycine cleavage system H]-N6-octanoyl-L-lysine + Acyl-carrier protein (R12428, EC 2.3.1.181). Catalysed by lipoyl(octanoyl) transferase: lipB.
Step 4: [Glycine cleavage system H]-N6-octanoyl-L-lysine <=> Dihydrolipoylprotein. [Glycine cleavage system H]-N6-octanoyl-L-lysine + [Fe-S] cluster scaffold protein carrying a [4Fe-4S]2+ cluster + 2 S-Adenosyl-L-methionine + 2 Reduced [2Fe-2S] ferredoxin + 8 H+ <=> Dihydrolipoylprotein + [Fe-S] cluster scaffold protein + 2 Hydrogen sulfide + 4 Fe2+ + 2 L-Methionine + 2 5'-Deoxyadenosine + 2 Oxidized [2Fe-2S] ferredoxin (R12424, EC 2.8.1.8). Catalysed by lipoyl synthase: lipA.

[UDP-GlcNAc biosynthesis, prokaryotes, Fru-6P => UDP-GlcNAc (module M00909, complete in this genome)]
Step 1: D-Fructose 6-phosphate <=> D-Glucosamine 6-phosphate. L-Glutamine + D-Fructose 6-phosphate <=> L-Glutamate + D-Glucosamine 6-phosphate (R00768, EC 2.6.1.16). Catalysed by glutamine---fructose-6-phosphate transaminase (isomerizing): glmS (AB3M34_18385).
Step 2: D-Glucosamine 6-phosphate <=> alpha-D-Glucosamine 1-phosphate. alpha-D-Glucosamine 1-phosphate <=> D-Glucosamine 6-phosphate (R02060, EC 5.4.2.10). Catalysed by phosphoglucosamine mutase: glmM (AB3M34_18405).
Step 3: alpha-D-Glucosamine 1-phosphate <=> N-Acetyl-alpha-D-glucosamine 1-phosphate. Acetyl-CoA + alpha-D-Glucosamine 1-phosphate <=> CoA + N-Acetyl-alpha-D-glucosamine 1-phosphate (R05332, EC 2.3.1.157). Catalysed by bifunctional UDP-N-acetylglucosamine pyrophosphorylase / glucosamine-1-phosphate N-acetyltransferase: glmU (AB3M34_05305).
Step 4: N-Acetyl-alpha-D-glucosamine 1-phosphate <=> UDP-N-acetyl-alpha-D-glucosamine. UTP + N-Acetyl-alpha-D-glucosamine 1-phosphate <=> Diphosphate + UDP-N-acetyl-alpha-D-glucosamine (R00416, EC 2.7.7.23). Catalysed by bifunctional UDP-N-acetylglucosamine pyrophosphorylase / glucosamine-1-phosphate N-acetyltransferase: glmU.

[Thiamine salvage pathway, HMP/HET => TMP (module M00899, complete in this genome)]
Step 1: 5-(2-Hydroxyethyl)-4-methylthiazole <=> 4-Methyl-5-(2-phosphooxyethyl)thiazole. ATP + 5-(2-Hydroxyethyl)-4-methylthiazole <=> ADP + 4-Methyl-5-(2-phosphooxyethyl)thiazole (R04448, EC 2.7.1.50). Catalysed by hydroxyethylthiazole kinase: thiM (AB3M34_14700).
Step 2: New starting compound: 4-Amino-5-hydroxymethyl-2-methylpyrimidine <=> 4-Amino-2-methyl-5-(phosphooxymethyl)pyrimidine. ATP + 4-Amino-5-hydroxymethyl-2-methylpyrimidine <=> ADP + 4-Amino-2-methyl-5-(phosphooxymethyl)pyrimidine (R03471, EC 2.7.1.49). Catalysed by hydroxymethylpyrimidine/phosphomethylpyrimidine kinase: thiD (AB3M34_14690).
Step 3: 4-Amino-2-methyl-5-(phosphooxymethyl)pyrimidine <=> 4-Amino-5-hydroxymethyl-2-methylpyrimidine diphosphate. ATP + 4-Amino-2-methyl-5-(phosphooxymethyl)pyrimidine <=> ADP + 4-Amino-5-hydroxymethyl-2-methylpyrimidine diphosphate (R04509, EC 2.7.4.7). Catalysed by hydroxymethylpyrimidine/phosphomethylpyrimidine kinase: thiD.
Step 4: 4-Amino-5-hydroxymethyl-2-methylpyrimidine diphosphate + 4-Methyl-5-(2-phosphooxyethyl)thiazole <=> Thiamin monophosphate. 4-Amino-5-hydroxymethyl-2-methylpyrimidine diphosphate + 4-Methyl-5-(2-phosphooxyethyl)thiazole <=> Diphosphate + Thiamin monophosphate (R03223, EC 2.5.1.3). Catalysed by thiamine-phosphate pyrophosphorylase: thiE (AB3M34_14695).

[Ornithine-ammonia cycle (module M00978, complete in this genome)]
Step 1: Ammonia <=> L-Glutamine. Reaction R00253.
Step 2: L-Glutamine <=> Carbamoyl phosphate. 2 ATP + L-Glutamine + HCO3- + H2O <=> 2 ADP + Orthophosphate + L-Glutamate + Carbamoyl phosphate (R00575, EC 6.3.5.5). Catalysed by carbamoyl-phosphate synthase large subunit: carB (AB3M34_10240); carbamoyl-phosphate synthase small subunit: carA (AB3M34_10235).
Step 3: Carbamoyl phosphate <=> L-Citrulline. Carbamoyl phosphate + L-Ornithine <=> Orthophosphate + L-Citrulline (R01398, EC 2.1.3.3). Catalysed by ornithine carbamoyltransferase: argF (AB3M34_10435).
Step 4: L-Citrulline <=> N-(L-Arginino)succinate. Reaction R01954.
Step 5: N-(L-Arginino)succinate <=> L-Arginine. N-(L-Arginino)succinate <=> Fumarate + L-Arginine (R01086, EC 4.3.2.1). Catalysed by argininosuccinate lyase: argH (AB3M34_10450).
Step 6: L-Arginine <=> CO2 + Ammonia. L-Arginine + 2 H2O <=> L-Ornithine + CO2 + 2 Ammonia (R13308, EC 3.5.3.27). Catalysed by arginine dihydrolase: ddaH (AB3M34_04195).

[Serine biosynthesis, glycerate-3P => serine (module M00020, complete in this genome)]
Step 1: 3-Phospho-D-glycerate <=> 3-Phosphonooxypyruvate. 3-Phospho-D-glycerate + NAD+ <=> 3-Phosphonooxypyruvate + NADH + H+ (R01513, EC 1.1.1.95). Catalysed by D-3-phosphoglycerate dehydrogenase / 2-oxoglutarate reductase: serA (AB3M34_21200).
Step 2: 3-Phosphonooxypyruvate <=> O-Phospho-L-serine. O-Phospho-L-serine + 2-Oxoglutarate <=> 3-Phosphonooxypyruvate + L-Glutamate (R04173, EC 2.6.1.52). Catalysed by phosphoserine aminotransferase: serC (AB3M34_04870).
Step 3: O-Phospho-L-serine <=> L-Serine. O-Phospho-L-serine + H2O <=> L-Serine + Orthophosphate (R00582, EC 3.1.3.3). Catalysed by phosphoserine phosphatase: serB (AB3M34_11820).

[Citrate cycle, first carbon oxidation, oxaloacetate => 2-oxoglutarate (module M00010, complete in this genome)]
Step 1: Oxaloacetate + Acetyl-CoA <=> Citrate. Reaction R00351.
Step 2: Citrate <=> Isocitrate. Reaction R01325 then R01900 or R01324.
Step 3: Isocitrate <=> 2-Oxoglutarate. Isocitrate + NADP+ <=> Oxalosuccinate + NADPH + H+ (R01899, EC 1.1.1.42). Catalysed by isocitrate dehydrogenase: AB3M34_13985. Then: Oxalosuccinate <=> 2-Oxoglutarate + CO2 (R00268, EC 1.1.1.42). Catalysed by isocitrate dehydrogenase: AB3M34_13985. Alternatively: Isocitrate + NADP+ <=> 2-Oxoglutarate + CO2 + NADPH + H+ (R00267, EC 1.1.1.42). Catalysed by isocitrate dehydrogenase: AB3M34_13985.

[Pantothenate biosynthesis, valine/L-aspartate => pantothenate (module M00119, complete in this genome)]
Step 1: L-Valine <=> 3-Methyl-2-oxobutanoic acid. Reaction R01214.
Step 2: 3-Methyl-2-oxobutanoic acid <=> 2-Dehydropantoate. 5,10-Methylenetetrahydrofolate + 3-Methyl-2-oxobutanoic acid + H2O <=> Tetrahydrofolate + 2-Dehydropantoate (R01226, EC 2.1.2.11). Catalysed by 3-methyl-2-oxobutanoate hydroxymethyltransferase: panB (AB3M34_08640).
Step 3: 2-Dehydropantoate <=> (R)-Pantoate. Reaction R02472.
Step 4: New starting compound: L-Aspartate <=> beta-Alanine. L-Aspartate <=> beta-Alanine + CO2 (R00489, EC 4.1.1.11). Catalysed by aspartate 1-decarboxylase: panD (AB3M34_19565).
Step 5: (R)-Pantoate + beta-Alanine <=> Pantothenate. ATP + (R)-Pantoate + beta-Alanine <=> AMP + Diphosphate + Pantothenate (R02473, EC 6.3.2.1). Catalysed by pantoate--beta-alanine ligase: panC (AB3M34_19570).

[Coenzyme A biosynthesis, pantothenate => CoA (module M00120, complete in this genome)]
Step 1: Pantothenate <=> D-4'-Phosphopantothenate. ATP + Pantothenate <=> ADP + D-4'-Phosphopantothenate (R03018, EC 2.7.1.33). Catalysed by type I pantothenate kinase: coaA (AB3M34_18390).
Step 2: D-4'-Phosphopantothenate <=> (R)-4'-Phosphopantothenoyl-L-cysteine. Reaction R04230 or R04231.
Step 3: (R)-4'-Phosphopantothenoyl-L-cysteine <=> Pantetheine 4'-phosphate. Reaction R03269.
Step 4: Pantetheine 4'-phosphate <=> Dephospho-CoA. ATP + Pantetheine 4'-phosphate <=> Diphosphate + Dephospho-CoA (R03035, EC 2.7.7.3). Catalysed by pantetheine-phosphate adenylyltransferase: coaD (AB3M34_08430).
Step 5: Dephospho-CoA <=> CoA. ATP + Dephospho-CoA <=> ADP + CoA (R00130, EC 2.7.1.24). Catalysed by dephospho-CoA kinase: coaE (AB3M34_09505).

[Dissimilatory nitrate reduction, nitrate => ammonia (module M00530, complete in this genome)]
Step 1: Nitrate <=> Nitrite. Nitrite + Acceptor + H2O <=> Nitrate + Reduced acceptor (R00798, EC 1.7.99.-). Catalysed by nitrate reductase / nitrite oxidoreductase, beta subunit: narH (AB3M34_21020); assimilatory nitrate reductase catalytic subunit: AB3M34_13555; nitrate reductase gamma subunit: narI (AB3M34_21010). Alternatively: Nitrate + Hydroquinone <=> Nitrite + Quinone + H2O (R09497, EC 1.7.5.1). Catalysed by nitrate reductase / nitrite oxidoreductase, beta subunit: narH; nitrate reductase gamma subunit: narI.
Step 2: Nitrite <=> Ammonia. Ammonia + 3 NAD+ + 2 H2O <=> Nitrite + 3 NADH + 3 H+ (R00787, EC 1.7.1.15). Catalysed by nitrite reductase (NADH) large subunit: nirB (AB3M34_13545); nitrite reductase (NADH) small subunit: nirD (AB3M34_03250), nirD (AB3M34_13540).

[Leucine biosynthesis, 2-oxoisovalerate => 2-oxoisocaproate (module M00432, complete in this genome)]
Step 1: 3-Methyl-2-oxobutanoic acid + Acetyl-CoA <=> alpha-Isopropylmalate. alpha-Isopropylmalate + CoA <=> Acetyl-CoA + 3-Methyl-2-oxobutanoic acid + H2O (R01213, EC 2.3.3.13). Catalysed by 2-isopropylmalate synthase: leuA (AB3M34_08250), cimA (AB3M34_14630).
Step 2: alpha-Isopropylmalate => (2R,3S)-3-Isopropylmalate. alpha-Isopropylmalate <=> 2-Isopropylmaleate + H2O (R03968, EC 4.2.1.33). Catalysed by 3-isopropylmalate/(R)-2-methylmalate dehydratase large subunit: leuC (AB3M34_08340), leuC (AB3M34_10725); 3-isopropylmalate/(R)-2-methylmalate dehydratase small subunit: leuD (AB3M34_08345). Then: (2R,3S)-3-Isopropylmalate <=> 2-Isopropylmaleate + H2O (R04001, EC 4.2.1.33). Catalysed by 3-isopropylmalate/(R)-2-methylmalate dehydratase large subunit: leuC; 3-isopropylmalate/(R)-2-methylmalate dehydratase small subunit: leuD.
Step 3: (2R,3S)-3-Isopropylmalate <=> 4-Methyl-2-oxopentanoate. Reaction R04426 then R01652.

[Adenine ribonucleotide biosynthesis, IMP => ADP,ATP (module M00049, complete in this genome)]
Step 1: IMP <=> N6-(1,2-Dicarboxyethyl)-AMP. Reaction R01135.
Step 2: N6-(1,2-Dicarboxyethyl)-AMP <=> AMP. N6-(1,2-Dicarboxyethyl)-AMP <=> Fumarate + AMP (R01083, EC 4.3.2.2). Catalysed by adenylosuccinate lyase: purB.
Step 3: AMP => ADP. Reaction R00127 or R00333.
Step 4: ADP <=> ATP. ATP + NDP <=> ADP + Nucleoside triphosphate (R00331, EC 2.7.4.6). Catalysed by nucleoside-diphosphate kinase: ndk (AB3M34_07585).

[Proline biosynthesis, glutamate => proline (module M00015, complete in this genome)]
Step 1: L-Glutamate <=> L-Glutamyl 5-phosphate. ATP + L-Glutamate <=> ADP + L-Glutamyl 5-phosphate (R00239, EC 2.7.2.11). Catalysed by glutamate 5-kinase: proB (AB3M34_07705).
Step 2: L-Glutamyl 5-phosphate <=> L-Glutamate 5-semialdehyde. Reaction R03313.
Step 3: L-Glutamate 5-semialdehyde <=> (S)-1-Pyrroline-5-carboxylate. L-Glutamate 5-semialdehyde <=> (S)-1-Pyrroline-5-carboxylate + H2O (R03314). Non-enzymatic.
Step 4: (S)-1-Pyrroline-5-carboxylate <=> L-Proline. L-Proline + NADP+ <=> (S)-1-Pyrroline-5-carboxylate + NADPH + H+ (R01251, EC 1.5.1.2). Catalysed by pyrroline-5-carboxylate reductase: proC (AB3M34_19415).

[Tetrahydrofolate biosynthesis, GTP => THF (module M00126, partly present)]
Step 1: GTP <=> Formamidopyrimidine nucleoside triphosphate. GTP + H2O <=> Formamidopyrimidine nucleoside triphosphate (R00428, EC 3.5.4.16). Catalysed by GTP cyclohydrolase IA: folE (AB3M34_19735).
Step 2: Formamidopyrimidine nucleoside triphosphate <=> 2,5-Diaminopyrimidine nucleoside triphosphate. Formamidopyrimidine nucleoside triphosphate + H2O <=> 2,5-Diaminopyrimidine nucleoside triphosphate + Formate (R05046, EC 3.5.4.16). Catalysed by GTP cyclohydrolase IA: folE.
Step 3: 2,5-Diaminopyrimidine nucleoside triphosphate <=> 2,5-Diamino-6-(5'-triphosphoryl-3',4'-trihydroxy-2'-oxopentyl)-amino-4-oxopyrimidine (R05048, EC 3.5.4.16). Catalysed by GTP cyclohydrolase IA: folE.
Step 4: 2,5-Diamino-6-(5'-triphosphoryl-3',4'-trihydroxy-2'-oxopentyl)-amino-4-oxopyrimidine <=> 7,8-Dihydroneopterin 3'-triphosphate. 7,8-Dihydroneopterin 3'-triphosphate + H2O <=> 2,5-Diamino-6-(5'-triphosphoryl-3',4'-trihydroxy-2'-oxopentyl)-amino-4-oxopyrimidine (R04639, EC 3.5.4.16). Catalysed by GTP cyclohydrolase IA: folE.
Step 5: 7,8-Dihydroneopterin 3'-triphosphate <=> Dihydroneopterin phosphate. Reaction R04638.
Step 6: Dihydroneopterin phosphate <=> 7,8-Dihydroneopterin. Reaction R04621.
- Alternative to steps 5-6: 7,8-Dihydroneopterin 3'-triphosphate <=> 7,8-Dihydroneopterin. 7,8-Dihydroneopterin 3'-triphosphate + 3 H2O <=> 7,8-Dihydroneopterin + 3 Orthophosphate (R04620, EC 3.1.3.1). Catalysed by alkaline phosphatase D: AB3M34_19240.
Step 7: 7,8-Dihydroneopterin <=> 6-(Hydroxymethyl)-7,8-dihydropterin. 7,8-Dihydroneopterin <=> Glycolaldehyde + 6-(Hydroxymethyl)-7,8-dihydropterin (R03504, EC 4.1.2.25). Catalysed by 7,8-dihydroneopterin aldolase/epimerase/oxygenase: folB (AB3M34_19720).
Step 8: 6-(Hydroxymethyl)-7,8-dihydropterin <=> 6-Hydroxymethyl-7,8-dihydropterin diphosphate. ATP + 6-(Hydroxymethyl)-7,8-dihydropterin <=> AMP + 6-Hydroxymethyl-7,8-dihydropterin diphosphate (R03503, EC 2.7.6.3). Catalysed by 2-amino-4-hydroxy-6-hydroxymethyldihydropteridine diphosphokinase: folK (AB3M34_19715).
Step 9: From the product of step 7: 6-(Hydroxymethyl)-7,8-dihydropterin <=> Dihydropteroate. 6-(Hydroxymethyl)-7,8-dihydropterin + 4-Aminobenzoate <=> Dihydropteroate + H2O (R03066, EC 2.5.1.15). Catalysed by dihydropteroate synthase: folP (AB3M34_19730).
Step 10: From the product of step 8: 6-Hydroxymethyl-7,8-dihydropterin diphosphate <=> Dihydropteroate. 6-Hydroxymethyl-7,8-dihydropterin diphosphate + 4-Aminobenzoate <=> Diphosphate + Dihydropteroate (R03067, EC 2.5.1.15). Catalysed by dihydropteroate synthase: folP.
Step 11: Dihydropteroate <=> Dihydrofolate. Reaction R02237.
Step 12: Dihydrofolate <=> Tetrahydrofolate. Reaction R00936 or R00939.

[Pentose phosphate pathway (Pentose phosphate cycle) (module M00004, partly present)]
Step 1: beta-D-Glucose 6-phosphate <=> D-Glucono-1,5-lactone 6-phosphate. Reaction R02736 (zwf), as in step 1 of module M00006. Alternatively: Reaction R10907 (zwf), as in step 1 of module M00006.
Step 2: D-Glucono-1,5-lactone 6-phosphate <=> 6-Phospho-D-gluconate. Reaction R02035 (pgl), as in step 2 of module M00006.
Step 3: 6-Phospho-D-gluconate <=> D-Ribulose 5-phosphate. Reaction R01528 (gnd, gndA), as in step 3 of module M00006. Alternatively: Reaction R10221 (gnd, gndA), as in step 3 of module M00006.
